Caprolactam degradation in Hyphomonas polymorpha PS728
Subsystem of 1280954.3 (emmamglass/ProbioticsAndWomensHealth), a genome-scale metabolic model of Hyphomonas polymorpha PS728. It holds 5 reactions and 15 genes.
The model file names no subsystems; reactions are grouped by the subsystem or pathway that their identifiers have in BiGG, VMH, KEGG or MetaCyc, so a group may be only a fragment of its pathway.
Gene identifiers with a prefix, such as mye:AB431_22905, appear to be sequence matches in KEGG and can belong to other species.

- Cyclohexanone + NADPH + O2 + H+ => 2-Oxepanone + H2O + NADP in the cytosol. Cyclohexanone,Nadph:Oxygen Oxidoreductase (6-Hydroxylating 1,2-Lactonizing) (EC 1.14.13.22), encoded by mye:AB431_22905 or pla:Plav_1165.
- H2O + 2-Oxepanone => 6-Hydroxyhexanoate + H+ in the cytosol. epsilon-Caprolactone lactonohydrolase (EC 3.1.1.-, 3.1.1.17), encoded by lmoi:VV02_08280 or dsu:Dsui_1821 or mrm:A7982_12321 or daa:AKL17_0614 or hne:HNE_0464 or nad:NCTC11293_06010 or pla:Plav_1347 or cse:Cseg_0473 or mei:Msip34_0903.
- 2-Hydroxycyclohexan-1-one + NADPH + O2 + H+ => 1-Oxa-2-oxo-3-hydroxycycloheptane + H2O + NADP in the cytosol. rxn04472 (EC 1.14.13.22), encoded by mye:AB431_22905 or pla:Plav_1165.
- FADH2 + 5-Carboxy-2-pentenoyl-CoA => Adipyl-CoA + FAD in the cytosol. dicarboxylate acyl-coa dehydrogenase (c6:0) (EC 1.3.99.-), encoded by hne:HNE_2810 or gps:C427_0256.
- N-Cyclohexylformamide + H+ <=> Cyclohexyl isocyanide + H2O in the cytosol. N-cyclohexylformamide hydro-lyase (EC 4.2.1.103), encoded by tgr:Tgr7_1680 or hne:HNE_1952.

Genes: mye:AB431_22905, pla:Plav_1165, lmoi:VV02_08280, dsu:Dsui_1821, mrm:A7982_12321, daa:AKL17_0614, hne:HNE_0464, nad:NCTC11293_06010, pla:Plav_1347, cse:Cseg_0473, mei:Msip34_0903, hne:HNE_2810, gps:C427_0256, tgr:Tgr7_1680, hne:HNE_1952